One subsystem of Path2Models BMID000000140297, a genome-scale metabolic model of Oligotropha carboxidovorans (strain ATCC 49405 / DSM 1227 / OM5): 6 reactions and 12 genes.
The model assigns no subsystems; reactions are grouped by the KEGG pathway of their KEGG reaction, so a group may be only a fragment of its pathway. Arrows are two-way because the pipeline did not curate directions.

1. 5,10-Methylenetetrahydrofolate:glycine hydroxymethyltransferase, EC 2.1.2.1
   (6R)-5,10-methylenetetrahydrofolate + H2O + glycine ⇌ L-serine + (6S)-5,6,7,8-tetrahydrofolate  (intracellular)
   Genes: OCAR_5860 or OCAR_5434 or MetaCyc_GJPZ_2158_MONOMER

2. (5-Glutamyl)-peptide:amino-acid 5-glutamyltransferase, EC 2.3.2.2
   H2O + gamma-Glutamyl-beta-cyanoalanine ⇌ H(+) + 3-cyano-L-alaninate + L-glutamate  (intracellular)
   Genes: OCAR_4339 or OCAR_4626 or OCAR_5746 or OCAR_6970 or OCAR_7358

3. gamma-Glutamyl-beta-aminopropiononitrile amidohydrolase, EC 2.3.2.2
   H2O + gamma-glutamyl-beta-aminopropiononitrile ⇌ β-aminopropionitrile + L-glutamate  (intracellular)
   Genes: OCAR_4339 or OCAR_4626 or OCAR_5746 or OCAR_6970 or OCAR_7358

4. Formamide amidohydrolase, EC 3.5.1.49
   formamide + H2O ⇌ NH4(+) + formate  (intracellular)
   Genes: OCAR_7088 or MetaCyc_GJPZ_1011_MONOMER

5. L-aspartate:ammonia ligase (AMP-forming), EC 6.3.1.1, 6.3.5.4
   H(+) + diphosphate(3-) + AMP + L-asparagine zwitterion ⇌ NH4(+) + ATP + L-aspartate(1-)  (intracellular)
   Genes: OCAR_7488 or MetaCyc_GJPZ_647_MONOMER

6. L-Asparagine amidohydrolase, EC 3.5.1.1, 3.5.1.38, 3.5.5.4
   NH4(+) + L-aspartate(1-) ⇌ L-asparagine zwitterion + H2O  (intracellular)
   Genes: OCAR_7488

Genes: OCAR_5860, OCAR_5434, MetaCyc_GJPZ_2158_MONOMER, OCAR_4339, OCAR_4626, OCAR_5746, OCAR_6970, OCAR_7358, OCAR_7088, MetaCyc_GJPZ_1011_MONOMER, OCAR_7488, MetaCyc_GJPZ_647_MONOMER

Subsystem: Cyanoamino acid metabolism